Fatty acid biosynthesis in Faecalibacterium prausnitzii 2 (metagenomic species pangenome msp_0893)
Subsystem of Gut microbiome atlas model msp_0893, a genome-scale metabolic model of Faecalibacterium prausnitzii 2 (metagenomic species pangenome msp_0893). It holds 37 reactions.
The model file names no subsystems; reactions are grouped by the subsystem or pathway that their identifiers have in BiGG, VMH, KEGG or MetaCyc, so a group may be only a fragment of its pathway.

1. Acetyl-CoA:carbon-dioxide ligase (ADP-forming), EC 6.4.1.2
   ATP + Acetyl-CoA + H2CO3 <-> ADP + Phosphate + H+ + Malonyl-CoA  (cytosol)

2. malonyl-ACP:[acyl-carrier-protein] transferase, EC 2.3.1.0, 2.3.1.39, 2.3.1.85, 2.3.1.86
   Malonyl-CoA + ACP <-> CoA + Malonyl-acyl-carrierprotein-  (cytosol)

3. Octanoyl-[acyl-carrier protein]:malonyl-[acyl-carrier-protein], EC 2.3.1.41, 2.3.1.85, 2.3.1.86, 2.3.1.179, 2.3.1.180
   H+ + Octanoyl-ACP + Malonyl-acyl-carrierprotein- -> CO2 + 3-oxodecanoyl-acp + ACP  (cytosol)

4. (3R)-3-Hydroxydecanoyl-[acyl-carrier-protein]:NADP+ oxidoreductase, EC 1.1.1.100, 2.3.1.85, 2.3.1.86
   NADPH + H+ + 3-oxodecanoyl-acp -> NADP + (R)-3-Hydroxydecanoyl-[acyl-carrier protein]  (cytosol)

5. (3R)-3-Hydroxybutanoyl-[acyl-carrier-protein] hydro-lyase, EC 2.3.1.85, 2.3.1.86, 4.2.1.58, 4.2.1.60, 4.2.1.61
   (R)-3-Hydroxydecanoyl-[acyl-carrier protein] <-> H2O + (2E)-Decenoyl-[acp]  (cytosol)

6. Decanoyl-[acyl-carrier protein]:malonyl-CoA, EC 1.3.1.9, 2.3.1.86
   NADH + H+ + (2E)-Decenoyl-[acp] -> NAD + Decanoyl-ACP  (cytosol)

7. Decanoyl-[acyl-carrier protein]:malonyl-[acyl-carrier-protein], EC 2.3.1.41, 2.3.1.85, 2.3.1.86, 2.3.1.179, 2.3.1.180
   H+ + Decanoyl-ACP + Malonyl-acyl-carrierprotein- -> CO2 + 3-oxododecanoyl-acp + ACP  (cytosol)

8. (3R)-3-Hydroxydodecanoyl-[acyl-carrier-protein]:NADP+ oxidoreductase, EC 1.1.1.100, 2.3.1.85, 2.3.1.86
   NADPH + H+ + 3-oxododecanoyl-acp -> NADP + D-3-Hydroxydodecanoyl-[acp]  (cytosol)

9. (3R)-3-Hydroxybutanoyl-[acyl-carrier-protein] hydro-lyase, EC 2.3.1.85, 2.3.1.86, 4.2.1.58, 4.2.1.60, 4.2.1.61
   D-3-Hydroxydodecanoyl-[acp] <-> H2O + (2E)-Dodecenoyl-[acp]  (cytosol)

10. Dodecanoyl-[acyl-carrier protein]:malonyl-CoA, EC 1.3.1.9, 2.3.1.86
   NADH + H+ + (2E)-Dodecenoyl-[acp] -> NAD + Dodecanoyl-ACP  (cytosol)

11. dodecanoyl-[acyl-carrier-protein]:malonyl-[acyl-carrier-protein], EC 2.3.1.41, 2.3.1.85, 2.3.1.86, 2.3.1.179, 2.3.1.180
   H+ + Dodecanoyl-ACP + Malonyl-acyl-carrierprotein- -> CO2 + 3-oxotetradecanoyl-acp + ACP  (cytosol)

12. (3R)-3-Hydroxytetradecanoyl-[acyl-carrier-protein]:NADP+, EC 1.1.1.100, 2.3.1.85, 2.3.1.86
   NADPH + H+ + 3-oxotetradecanoyl-acp -> NADP + HMA  (cytosol)

13. (3R)-3-Hydroxypalmitoyl-[acyl-carrier-protein] hydro-lyase, EC 2.3.1.85, 2.3.1.86, 4.2.1.61
   HMA <-> H2O + (2E)-Tetradecenoyl-[acp]  (cytosol)

14. Tetradecanoyl-[acyl-carrier protein]:malonyl-CoA, EC 1.3.1.9, 2.3.1.86
   NADH + H+ + (2E)-Tetradecenoyl-[acp] -> NAD + Myristoyl-ACP  (cytosol)

15. Tetradecanoyl-[acyl-carrier protein]:malonyl-[acyl-carrier-protein], EC 2.3.1.41, 2.3.1.85, 2.3.1.86, 2.3.1.179, 2.3.1.180
   H+ + Myristoyl-ACP + Malonyl-acyl-carrierprotein- -> CO2 + 3-oxohexadecanoyl-acp + ACP  (cytosol)

16. (3R)-3-Hydroxypalmitoyl-[acyl-carrier-protein]:NADP+ oxidoreductase, EC 1.1.1.100, 2.3.1.85, 2.3.1.86
   NADPH + H+ + 3-oxohexadecanoyl-acp -> NADP + R-3-hydroxypalmitoyl-acyl-carrierprotein-  (cytosol)

17. (3R)-3-Hydroxypalmitoyl-[acyl-carrier-protein] hydro-lyase, EC 2.3.1.85, 2.3.1.86, 4.2.1.61
   R-3-hydroxypalmitoyl-acyl-carrierprotein- <-> H2O + (2E)-Hexadecenoyl-[acp]  (cytosol)

18. Hexadecanoyl-[acyl-carrier protein]:malonyl-CoA, EC 1.3.1.9, 2.3.1.86
   NADH + H+ + (2E)-Hexadecenoyl-[acp] -> NAD + hexadecanoyl-acp  (cytosol)

19. Dodecanoyl-[acyl-carrier-protein] hydrolase, EC 3.1.2.21, 3.1.2.14
   H2O + Dodecanoyl-ACP -> H+ + ddca + ACP  (cytosol)

20. fatty-acyl-ACP hydrolase, EC 3.1.2.14, 3.1.2.-
   H2O + Decanoyl-ACP -> H+ + Decanoate + ACP  (cytosol)

21. butyryl-[acyl-carrier protein]:malonyl-[acyl-carrier-protein], EC 2.3.1.41, 2.3.1.85, 2.3.1.86, 2.3.1.179, 2.3.1.180
   H+ + Butyryl-ACP + Malonyl-acyl-carrierprotein- -> CO2 + 3-Oxohexanoyl-[acp] + ACP  (cytosol)

22. (3R)-3-Hydroxyhexanoyl-[acyl-carrier-protein]:NADP+ oxidoreductase, EC 1.1.1.100, 2.3.1.85, 2.3.1.86
   NADPH + H+ + 3-Oxohexanoyl-[acp] -> NADP + D-3-Hydroxyhexanoyl-[acp]  (cytosol)

23. (3R)-3-Hydroxybutanoyl-[acyl-carrier-protein] hydro-lyase, EC 2.3.1.85, 2.3.1.86, 4.2.1.58
   D-3-Hydroxyhexanoyl-[acp] <-> H2O + (2E)-Hexenoyl-[acp]  (cytosol)

24. Hexanoyl-[acyl-carrier protein]:malonyl-CoA, EC 1.3.1.9, 2.3.1.86
   NADH + H+ + (2E)-Hexenoyl-[acp] -> NAD + Hexanoyl-ACP  (cytosol)

25. hexanoyl-[acyl-carrier protein]:malonyl-[acyl-carrier-protein], EC 2.3.1.41, 2.3.1.85, 2.3.1.86, 2.3.1.179, 2.3.1.180
   H+ + Hexanoyl-ACP + Malonyl-acyl-carrierprotein- -> CO2 + 3-oxooctanoyl-acp + ACP  (cytosol)

26. (3R)-3-Hydroxyoctanoyl-[acyl-carrier-protein]:NADP+ oxidoreductase, EC 1.1.1.100, 2.3.1.85, 2.3.1.86
   NADPH + H+ + 3-oxooctanoyl-acp -> NADP + (R)-3-Hydroxyoctanoyl-[acyl-carrier protein]  (cytosol)

27. (3R)-3-Hydroxybutanoyl-[acyl-carrier-protein] hydro-lyase, EC 2.3.1.85, 2.3.1.86, 4.2.1.58, 4.2.1.59, 4.2.1.61
   (R)-3-Hydroxyoctanoyl-[acyl-carrier protein] <-> H2O + (2E)-Octenoyl-[acp]  (cytosol)

28. Octanoyl-[acyl-carrier protein]:malonyl-CoA, EC 1.3.1.9, 2.3.1.86
   NADH + H+ + (2E)-Octenoyl-[acp] -> NAD + Octanoyl-ACP  (cytosol)

29. fatty-acyl-ACP hydrolase, EC 3.1.2.14, 3.1.2.-
   H2O + Octanoyl-ACP -> H+ + octanoate + ACP  (cytosol)

30. Acyl-[acyl-carrier-protein]:malonyl-[acyl-carrier-protein], EC 2.3.1.41, 2.3.1.85, 2.3.1.86, 2.3.1.179, 2.3.1.180
   H+ + Malonyl-acyl-carrierprotein- + Acetyl-ACP -> CO2 + Acetoacetyl-ACP + ACP  (cytosol)

31. (3R)-3-Hydroxybutanoyl-[acyl-carrier protein]:NADP+ oxidoreductase, EC 1.1.1.100, 2.3.1.85, 2.3.1.86
   NADP + (R)-3-Hydroxybutanoyl-[acyl-carrier protein] <-> NADPH + H+ + Acetoacetyl-ACP  (cytosol)

32. Palmitate:CoA ligase (AMP-forming), EC 6.2.1.3
   ATP + CoA + H+ + Palmitate -> PPi + AMP + Palmitoyl-CoA  (cytosol)

33. (3R)-3-Hydroxybutanoyl-[acyl-carrier-protein] hydro-lyase, EC 4.2.1.58
   (R)-3-Hydroxybutanoyl-[acyl-carrier protein] <-> H2O + But-2-enoyl-[acyl-carrier protein]  (cytosol)

34. Butyryl-[acyl-carrier protein]:malonyl-CoA, EC 1.3.1.9, 2.3.1.86
   NADH + H+ + But-2-enoyl-[acyl-carrier protein] -> NAD + Butyryl-ACP  (cytosol)

35. 3oxoacyl-acp reductase (c18:0), EC 1.1.1.100
   NADPH + H+ + 3-Oxostearoyl-[acp] -> NADP + 3-Hydroxystearoyl-[acp]  (cytosol)

36. 3hydroxyacyl-acp dehydratase (c18:0), EC 4.2.1.-
   H2O + (2E)-Octadecenoyl-[acp] -> 3-Hydroxystearoyl-[acp]  (cytosol)

37. rxn07579, EC 1.3.1.-
   NADH + H+ + (2E)-Octadecenoyl-[acp] -> NAD + Stearoyl-[acyl-carrier protein]  (cytosol)